One subsystem of AGORA2 Escherichia coli DEC14A, a genome-scale metabolic model of Escherichia coli DEC14A, version 2.01: 16 reactions and 18 genes.

- ATP + 5-Phospho-alpha-D-ribose 1-diphosphate -> Diphosphate + 1-(5-Phosphoribosyl)-ATP in the cytosol. ATP phosphoribosyltransferase (EC 2.4.2.17), encoded by 868201.3.2215_1.peg.
- H2O + 1-(5-Phosphoribosyl)-ATP -> H+ + Diphosphate + 1-(5-Phosphoribosyl)-AMP in the cytosol. phosphoribosyl-ATP pyrophosphatase (EC 3.6.1.31), encoded by 868201.3.2222_5_4.peg.
- H2O + 1-(5-Phosphoribosyl)-AMP -> 1-(5-Phosphoribosyl)-5-[(5-phosphoribosylamino)methylideneamino]imidazole-4-carboxamide in the cytosol. phosphoribosyl-AMP cyclohydrolase (EC 3.5.4.19), encoded by 868201.3.2222_5_4.peg.
- 1-(5-Phosphoribosyl)-5-[(5-phosphoribosylamino)methylideneamino]imidazole-4-carboxamide <-> 5-[(5-phospho-1-deoxyribulos-1-ylamino)methylideneamino]-1-(5-phosphoribosyl)imidazole-4-carboxamide in the cytosol. 1-(5-phosphoribosyl)-5-[(5-phosphoribosylamino)methylideneamino)imidazole-4-carboxamide isomerase (EC 5.3.1.16), encoded by 868201.3.2220_6.peg.
- L-glutamine + 5-[(5-phospho-1-deoxyribulos-1-ylamino)methylideneamino]-1-(5-phosphoribosyl)imidazole-4-carboxamide -> 5-Amino-1-(5-Phospho-D-ribosyl)imidazole-4-carboxamide + D-erythro-1-(Imidazol-4-yl)glycerol 3-phosphate + L-glutamate + H+ in the cytosol. Imidazole-glycerol-3-phosphate synthase (EC 2.4.2.-), encoded by 868201.3.2219_7.peg.
- D-erythro-1-(Imidazol-4-yl)glycerol 3-phosphate -> H2O + 3-(Imidazol-4-yl)-2-oxopropyl phosphate in the cytosol. imidazoleglycerol-phosphate dehydratase (EC 4.2.1.19), encoded by 868201.3.2218_11_8.peg.
- 2-Oxoglutarate + L-Histidinol phosphate <-> L-glutamate + 3-(Imidazol-4-yl)-2-oxopropyl phosphate in the cytosol. Histidinol-phosphate aminotransferase (EC 2.6.1.9), encoded by 868201.3.2217_9.peg.
- N-Formimidoyl-L-glutamate + H2O + H+ -> Formamide + L-glutamate in the cytosol. formimidoylglutamase (EC 3.5.3.8), encoded by BE34_RS02395.
- H2O + L-Histidinol phosphate -> L-Histidinol + phosphate in the cytosol. histidinol-phosphatase (EC 3.1.3.15), encoded by 868201.3.2218_11_8.peg.
- H2O + L-Histidinol + 2 NAD+ -> 3 H+ + L-histidine + 2 NADH in the cytosol. histidinol dehydrogenase (EC 1.1.1.23), encoded by 868201.3.2216_15.peg.
- H+ + L-histidine -> CO2 + Histamine in the cytosol. Histidine Decarboxylase (EC 4.1.1.22, 4.1.1.28), encoded by BE34_RS04030 or WP_001005579.1.
- L-Histidinol + NAD+ <-> H+ + L-Histidinal + NADH in the cytosol. L-histidinol:NAD+ oxidoreductase, encoded by (BE34_RS12095 or WP_001439129.1) or (WP_001439129.1 or BE34_RS12095).
- H2O + L-Histidinal + NAD+ -> 2 H+ + L-histidine + NADH in the cytosol. L-histidinal:NAD+ oxidoreductase, encoded by (BE34_RS12095 or WP_001439129.1) or (WP_001439129.1 or BE34_RS12095).
- H2O + imidazole-4-acetaldehyde + NAD+ -> 2 H+ + imidazol-4-ylacetate + NADH in the cytosol. Imidazole Acetaldeyde Dehydrogenase (EC 1.2.1.3), encoded by WP_001075690.1 or WP_000183978.1 or WP_000153502.1 or WP_000115957.1.
- H2O + Indole-3-acetamide -> indole-3-acetate + Ammonium in the cytosol. iad[c] amidohydrolase (EC 3.5.1.4), encoded by BE34_RS20825.
- H2O + N-Formyl-L-aspartate <-> L-aspartate + Formate in the cytosol. N-Formyl-L-aspartate amidohydrolase, encoded by BE34_RS13575.

Subsystem: Histidine metabolism